2702.98 (emmamglass/bacterialvaginosis_interactions): Galactose metabolism
Organism: Gardnerella vaginalis
5 reactions and 8 genes.
The model file names no subsystems; reactions are grouped by the subsystem or pathway that their identifiers have in BiGG, VMH, KEGG or MetaCyc, so a group may be only a fragment of its pathway.
The model names genes by KEGG entries, such as gva:HMPREF0424_1119. These are probably homologs, not this organism's own genes.

reaction | equation | compartment | EC | gene rule | PMID
rxn38829_c: 4-epimerase | UDP-glucose ⇌ UDP-galactose | cytosol | 5.1.3.2 | gva:HMPREF0424_1119 or con:TQ29_09885 | -
rxn00358_c: UDP-D-galactopyranose furanomutase | UDP-galactose ⇌ UDP-D-galacto-1,4-furanose | cytosol | 5.4.99.9 | gvg:HMPREF0421_20414 or lacy:A4V08_23345 | -
rxn00701_c: UDPglucose:alpha-D-galactose-1-phosphate uridylyltransferase | D-Galactose 1-phosphate + UDP-glucose ⇌ UDP-galactose + Glucose-1-phosphate | cytosol | 2.7.7.12 | gvg:HMPREF0421_21097 | -
rxn35560_c: Lactose galactohydrolase | beta-Lactose + H2O ⇌ beta D-Galactose + ALPHA-D-GLUCOSE | cytosol | 3.2.1.108 | lrs:PX52LOC_03356 | -
rxn33488_c: Sucrose Alpha-Glucohydrolase | Sucrose + H2O ⇌ D-Fructose + ALPHA-D-GLUCOSE | cytosol | 3.2.1.10, 3.2.1.20, 3.2.1.26 | gvh:HMPREF9231_0082 or gwc:GWCH70_0704 | -